3,8-divinyl-chlorophyllide a biosynthesis III (aerobic, light independent) in an organism or community that the file does not name
Subsystem of output_pathwaytools_IAI1 (PaulineGHG/aucomana), a genome-scale metabolic model of an organism or community that the file does not name. It holds 3 reactions and 3 genes.

- uroporphyrinogen-III + 4 H+ → coproporphyrinogen III + 4 CO2 in the cytosol. uroporphyrinogen decarboxylase, encoded by ECIAI1_4212.
- coproporphyrinogen III + 2 H+ + dioxygen → protoporphyrinogen IX + 2 CO2 + 2 H2O in the cytosol. coproporphyrinogen III oxidase, encoded by ECIAI1_2493.
- protoporphyrinogen IX + 3 dioxygen → protoporphyrin IX + 3 hydrogen peroxide in the cytosol. protoporphyrin oxidase, flavoprotein, encoded by ECIAI1_4043.